EMBL GEMs Slackia exigua ATCC 700122: Anaplerotic Reactions
Organism: Slackia exigua ATCC 700122
4 reactions and 3 genes.
The model file names no subsystems; reactions are grouped by the subsystem or pathway that their identifiers have in BiGG, VMH, KEGG or MetaCyc, so a group may be only a fragment of its pathway.

1. Malic enzyme (NAD), EC 1.1.1.39
   L-Malate + NAD+ => CO2 + NADH + Pyruvate  (cytosol)
   Genes: DYE55_RS07225

2. Malic enzyme (NADP), EC 1.1.1.40
   L-Malate + NADP+ => CO2 + NADPH + Pyruvate  (cytosol)
   Genes: DYE55_RS07225

3. Inorganic diphosphatase, EC 3.6.1.1
   H2O + Diphosphate => H+ + 2 Phosphate  (cytosol)
   Genes: DYE55_RS01645 or DYE55_RS06960

4. Inorganic triphosphatase, EC 3.6.1.25
   H2O + Inorganic triphosphate => H+ + Phosphate + Diphosphate  (cytosol)
   Genes: DYE55_RS01645 or DYE55_RS06960

Genes: DYE55_RS07225, DYE55_RS01645, DYE55_RS06960